A KEGG organism pathway
Organism: Brevundimonas sp. MF30-B (Prokaryotes > Bacteria > Alphaproteobacteria > Brevundimonas)
Derived from the reference map by orthology, which does not show that the pathway is active here.
Only part of this genome's gene assignments is listed here.

## Genes
* E4M01_00270: exodeoxyribonuclease III [K01142; EC 3.1.11.2]
* xth (E4M01_05665): exodeoxyribonuclease III [K01142; EC 3.1.11.2]
* E4M01_10485: DNA-3-methyladenine glycosylase I [K01246; EC 3.2.2.20]
* E4M01_07260: DNA-3-methyladenine glycosylase 2 family protein [K01247; EC 3.2.2.21]
* ligA (E4M01_12275): NAD-dependent DNA ligase LigA [K01972; EC 6.5.1.2]
* polA (E4M01_00975): DNA polymerase I [K02335; EC 2.7.7.7]
* mutY (E4M01_13155): A/G-specific adenine glycosylase [K03575; EC 3.2.2.31]
* E4M01_10170: DNA-3-methyladenine glycosylase [K03652; EC 3.2.2.21]
* recJ (E4M01_07790): single-stranded-DNA-specific exonuclease [K07462; EC 3.1.-.-]
* mutM (E4M01_00680): bifunctional DNA-formamidopyrimidine glycosylase/DNA-(apurinic or apyrimidinic site) lyase [K10563; EC 3.2.2.23, 4.2.99.18]
* nth (E4M01_02080): endonuclease III [K10773; EC 3.2.2.-, 4.2.99.18]
* E4M01_02435: DNA-3-methyladenine glycosylase 2 family protein [K13529; EC 3.2.2.21]
* E4M01_00420: uracil-DNA glycosylase [K21929; EC 3.2.2.27]
* E4M01_06675: DUF4130 domain-containing protein [K21929; EC 3.2.2.27]
* E4M01_06865: uracil-DNA glycosylase [K21929; EC 3.2.2.27]

Name of this pathway: Base excision repair - Brevundimonas sp. MF30-B
KEGG pathway brf03410
Class: Genetic Information Processing > Replication and repair
